Reactions with no subsystem in Clostridium acetobutylicum ATCC 824 (part 2 of 5)
Subsystem of iCac802 (Fxe/biomodels), a genome-scale metabolic model of Clostridium acetobutylicum ATCC 824. It holds 1203 reactions and 665 genes.

- 24 ATP + 24 D-Alanine + Stearoyllipoteichoic acid (n=24), linked, unsubstituted → 24 PPi + 24 AMP + Stearoyllipoteichoic acid (n=24), linked, D-alanine substituted in the cytoplasm. R1451, no gene assigned.
- 24 ATP + 24 D-Alanine + Isoheptadecanoyllipoteichoic acid (n=24), linked, unsubstituted → 24 PPi + 24 AMP + Isoheptadecanoyllipoteichoic acid (n=24), linked, D-alanine substituted in the cytoplasm. R1452, no gene assigned.
- 24 ATP + 24 D-Alanine + Anteisoheptadecanoyllipoteichoic acid (n=24), linked, unsubstituted → 24 PPi + 24 AMP + Anteisoheptadecanoyllipoteichoic acid (n=24), linked, D-alanine substituted in the cytoplasm. R1453, no gene assigned.
- D-Alanine + Glycerophosphoglycoglycerolipid + Phosphatidylglycerol didodecanoyl ⇌ Lipoteichoic acid content in the cytoplasm. R1691, no gene assigned.
- Glycine + L-Cysteine + 1-deoxy-D-xylulose5-phosphate ⇌ 3 H2O + CO2 + L-Alanine + 4-Methyl-5--2-phosphoethyl-thiazole in the cytoplasm. R1639, no gene assigned.
- L-Alanine + C15812 → L-Cysteine + C15811 in the cytoplasm. R1681, no gene assigned. Closed in the default model.
- CTP + L-Cysteine + 4-phosphopantothenate → Phosphate + H+ + CDP + (R)-4'-Phosphopantothenoyl-L-cysteine in the cytoplasm. R0587, encoded by CAC1720.
- ATP + CMP ⇌ ADP + CDP in the cytoplasm. R0687, encoded by CAC1848.
- CDP + trdrd → H2O + dCDP + trdox in the cytoplasm. R1242, encoded by CAC3276 and CAC3277.
- ATP + dCDP → ADP + dCTP in the cytoplasm. R1552, no gene assigned.
- H2O + H+ + dCTP → NH3 + dUTP in the cytoplasm. R0009, encoded by CAC0025.
- Uridine + dUTP → UMP + dUDP in the cytoplasm. R0199, encoded by CAC0672.
- ATP + dUMP ⇌ ADP + dUDP in the cytoplasm. R0626, encoded by CAC1789.
- dUTP + Cytidine → CMP + dUDP in the cytoplasm. R0201, encoded by CAC0672.
- H2O + dUTP → PPi + dUMP in the cytoplasm. R0399, encoded by CAC1210 or CAC1425 or CAC3212.
- H2O + dUMP → Phosphate + H+ + Deoxyuridine in the cytoplasm. R0700, encoded by CAC1963 or CAC0353. Closed in the default model.
- ATP + Deoxyuridine ⇌ ADP + dUMP in the cytoplasm. R1072, encoded by CAC2887.
- Uridine + dCTP → UMP + dCDP in the cytoplasm. R0198, encoded by CAC0672.
- dCTP + Cytidine → CMP + dCDP in the cytoplasm. R0200, encoded by CAC0672.
- NADPH + H+ + trdox ⇌ NADP + trdrd in the cytoplasm. R0272, encoded by CAC0869 or CAC1548 or CAC3082.
- CTP + trdrd → H2O + dCTP + trdox in the cytoplasm. R0130, encoded by CAC0480 and CAC1209.
- UTP + trdrd → H2O + dUTP + trdox in the cytoplasm. R0131, encoded by CAC0480 and CAC1209.
- GDP + trdrd → H2O + dGDP + trdox in the cytoplasm. R0381, encoded by CAC1047 and CAC3276 and CAC3277.
- Phosphoenolpyruvate + dGDP → Pyruvate + dGTP in the cytoplasm. R0150, encoded by CAC0518 and CAC1036.
- NAD + L-Lactate ⇌ NADH + Pyruvate + H+ in the cytoplasm. R1284, encoded by CAC3552 or CAC0267.
- Pyruvate + TPP + H+ → CO2 + 2-Hydroxyethyl-ThPP in the cytoplasm. R1370, encoded by CAP0025 or (CAC3169 and CAC3176).
- 2-Oxobutyrate + 2-Hydroxyethyl-ThPP ⇌ TPP + 2-Aceto-2-hydroxybutanoate in the cytoplasm. R1189, encoded by CAC3169 and CAC3176 and CAC3652.
- ATP + Thiamin ⇌ AMP + TPP in the cytoplasm. R0595, encoded by CAC1731.
- H2O + TPP → Phosphate + H+ + Thiamine phosphate in the cytoplasm. R0987, encoded by CAC2665. Closed in the default model.
- H+ + 4-Methyl-5--2-phosphoethyl-thiazole + 4-Amino-2-methyl-5-diphosphomethylpyrimidine ⇌ PPi + Thiamine phosphate in the cytoplasm. R1091, encoded by CAC2920 or CAC0495.
- ATP + Thiamine phosphate ⇌ ADP + TPP in the cytoplasm. R1542, no gene assigned.
- TPP + Acetaldehyde ⇌ 2-Hydroxyethyl-ThPP in the cytoplasm. R1369, encoded by CAP0025.
- TPP + ALCTT ⇌ Pyruvate + 2-Hydroxyethyl-ThPP in the cytoplasm. R1653, encoded by (CAC3169 and CAC3176) or CAC3652.
- H2O + L-Cystine ⇌ NH3 + Pyruvate + Thiocysteine in the cytoplasm. R1469, no gene assigned.
- H2O + L-Selenocystathionine ⇌ NH3 + Pyruvate + Selenohomocysteine in the cytoplasm. R1470, no gene assigned.
- H2O + Pyruvate + Acetyl-CoA ⇌ CoA + H+ + D-Citramalate in the cytoplasm. R1488, no gene assigned.
- D-Citramalate ⇌ H2O + Citraconate in the cytoplasm. R1661, encoded by CAC3172 and CAC3173.
- Pyruvate + H+ + Glyceraldehyde3-phosphate → CO2 + 1-deoxy-D-xylulose5-phosphate in the cytoplasm. R1614, no gene assigned.
- NADP + 2-C-methyl-D-erythritol4-phosphate ⇌ NADPH + H+ + 1-deoxy-D-xylulose5-phosphate in the cytoplasm. R0642, encoded by CAC1795.
- ATP + L-Tyrosine + L-Cysteine + 1-deoxy-D-xylulose5-phosphate → H2O + CO2 + PPi + AMP + L-Alanine + 4-Methyl-5--2-phosphoethyl-thiazole + 4-Hydroxy-benzylalcohol in the cytoplasm. R1092, encoded by CAC2921 and CAC2922 and CAC2923 and CAC2924 and CAC3291.
- Pyruvate + 5-Aminolevulinate ⇌ L-Alanine + 4,5-Dioxopentanoate in the cytoplasm. R1777, no gene assigned.
- ATP + 4-Methyl-5--2-hydroxyethyl-thiazole ⇌ ADP + 4-Methyl-5--2-phosphoethyl-thiazole in the cytoplasm. R1162, encoded by CAC3096.
- L-Tyrosine + 1-deoxy-D-xylulose5-phosphate + C15815 ⇌ 4-Methyl-5--2-phosphoethyl-thiazole in the cytoplasm. R1677, no gene assigned.
- L-Tyrosine + Iminoglycine + C15815 ⇌ 4-Methyl-5--2-phosphoethyl-thiazole in the cytoplasm. R1678, no gene assigned.
- 5-Dehydro-4-deoxy-D-glucarate ⇌ Pyruvate + Tartronate semialdehyde in the cytoplasm. R1709, no gene assigned.
- 4-Hydroxy-2-oxoglutarate ⇌ Pyruvate + Glyoxalate in the cytoplasm. R1718, encoded by CAC0394 or CAC2973.
- NAD + Glycolate ⇌ NADH + Glyoxalate + H+ in the cytoplasm. R1106, encoded by CAC2945.
- 2 Glyoxalate + H+ → CO2 + Tartronate semialdehyde in the cytoplasm. R1444, no gene assigned.
- NAD + Glycerate ⇌ NADH + H+ + Tartronate semialdehyde in the cytoplasm. R1262, encoded by CAC3342.
- H2O + Acetyl-CoA + Glyoxalate → CoA + H+ + L-Malate in the cytoplasm. R1490, no gene assigned. Closed in the default model.
- L-Malate ⇌ H2O + Fumarate in the cytoplasm. R1153, encoded by (CAC3090 and CAC3091) or CAC0274.
- Adenylosuccinate ⇌ AMP + Fumarate in the cytoplasm. R0673, encoded by CAC1821.
- SAICAR ⇌ Fumarate + AICAR in the cytoplasm. R0674, encoded by CAC1821.
- Fumarate + 2-Methylnaphthalene → Naphthyl-2-methyl-succinic acid in the cytoplasm. R1080, encoded by CAC2900 or CAC0699.
- L-Aspartate + Fumarate → Succinate + H+ + Iminoaspartate in the cytoplasm. R1644, no gene assigned.
- H2O + N-Succinyl-L-2,6-diaminopimelate ⇌ Succinate + LL-2,6-Diaminopimelate in the cytoplasm. R1023, encoded by CAC2723.
- ADP + Phosphate + Succinyl-CoA ⇌ ATP + CoA + Succinate in the cytoplasm. R1590, no gene assigned.
- LL-2,6-Diaminopimelate ⇌ meso-2,6-Diaminopimelate in the cytoplasm. R0947, encoded by CAC2624.
- H+ + meso-2,6-Diaminopimelate → CO2 + L-Lysine in the cytoplasm. R0182, encoded by CAC0608.
- L-Lysine + H+ → CO2 + Cadaverine in the cytoplasm. R0862, encoded by CAC2338 or CAC0297.
- S-Adenosylmethioninamine + Cadaverine ⇌ H+ + 5-Methylthioadenosine + Aminopropylcadaverine in the cytoplasm. R0936, encoded by CAC2602.
- Spermidine + S-Adenosylmethioninamine ⇌ H+ + 5-Methylthioadenosine + Spermine in the cytoplasm. R1706, no gene assigned.
- L-Lysine + Phosphatidylglycerol didodecanoyl ⇌ H2O + 3-Phosphatidyl-1'-(3'-O-L-lysyl)glycerol in the cytoplasm. R1643, no gene assigned.
- 0.207 1,2-Diacyl-sn-glycerol + 0.083 mql7 + 0.0125 Glcbeta1->3acyl2Gro + 0.0623 3-Phosphatidyl-1'-(3'-O-L-lysyl)glycerol + 0.0747 Diglucosyl-diacylglycerol + 0.0622 cardiolipin tetradodecanoyl + 0.497 Phosphatidylglycerol didodecanoyl → Generic lipid content in the cytoplasm. R1431, no gene assigned.
- Fumarate + FADH2 → FAD + Succinate in the cytoplasm. R1683, no gene assigned. Closed in the default model.
- PPi + AICAR ⇌ PRPP + 5-Amino-4-imidazolecarboxyamide in the cytoplasm. R0845, encoded by CAC2275.
- ATP + PRPP → PPi + Phosphoribosyl-ATP in the cytoplasm. R0299, encoded by CAC0935 and CAC0936.
- H2O + Phosphoribosyl-ATP → PPi + Phosphoribosyl-AMP in the cytoplasm. R0311, encoded by CAC0942 and CAC0943.
- H2O + Phosphoribosyl-AMP ⇌ phosphoribosylformiminoaicar-phosphate in the cytoplasm. R0312, encoded by CAC0942 and CAC0943.
- phosphoribosylformiminoaicar-phosphate ⇌ phosphoribulosylformimino-AICAR-phosphate in the cytoplasm. R0309, encoded by CAC0940.
- L-Glutamine + phosphoribulosylformimino-AICAR-phosphate → L-Glutamate + H+ + D-erythro-imidazol-glycerol-phosphate + AICAR in the cytoplasm. R0307, encoded by CAC0939 and CAC0941.
- L-Glutamate + Formamide → H2O + N-Formimino-L-glutamate in the cytoplasm. R1617, no gene assigned.
- 2-Oxoglutarate + L-Cysteine ⇌ L-Glutamate + Mercaptopyruvate in the cytoplasm. R1619, no gene assigned.
- 2-Oxoglutarate + L-Cysteate ⇌ L-Glutamate + 3-Sulfopyruvate in the cytoplasm. R1621, encoded by CAC1001 or CAC1819 or CAC2832.
- 2-Oxoglutarate + 3-Sulfinoalanine ⇌ L-Glutamate + 3-Sulfinopyruvate in the cytoplasm. R1622, encoded by CAC1001 or CAC1819 or CAC2832.
- 2-Oxoglutarate + 4-Hydroxy-L-glutamate ⇌ L-Glutamate + 4-Hydroxy-2-oxoglutarate in the cytoplasm. R1623, no gene assigned.
- 2-Oxoglutarate + N-acetyl-LL-2,6-diaminopimelate ⇌ L-Glutamate + L-2-Acetamido-6-oxopimelate in the cytoplasm. R1624, no gene assigned.
- H2O + Acetyl-CoA + tetrahydrodipicolinate ⇌ CoA + L-2-Acetamido-6-oxopimelate in the cytoplasm. R0890, encoded by CAC2381.
- D-Aspartate + 4-Hydroxy-2-oxoglutarate ⇌ Oxaloacetate + 4-Hydroxy-L-glutamate in the cytoplasm. R0258, encoded by CAC0792.
- H2O + Acetyl-CoA + Oxaloacetate → CoA + H+ + Citrate in the cytoplasm. R1489, no gene assigned.
- Citrate ⇌ Isocitrate in the cytoplasm. R0339, encoded by CAC0971.
- Isocitrate → H2O + cis-Aconitate in the cytoplasm. R0341, encoded by CAC0971. Closed in the default model.
- Citrate ⇌ H2O + cis-Aconitate in the cytoplasm. R0340, encoded by CAC0971.
- NAD + Isocitrate → NADH + CO2 + 2-Oxoglutarate in the cytoplasm. R0343, encoded by CAC0972.
- NADH + 2-Oxoglutarate + L-Glutamine + H+ → NAD + 2 L-Glutamate in the cytoplasm. R1568, no gene assigned. Closed in the default model.
- 2-Oxoglutarate + H+ + Isochorismate → CO2 + Pyruvate + SHCHC in the cytoplasm. R1618, no gene assigned.
- SHCHC → H2O + Succinylbenzoate in the cytoplasm. R1290, encoded by CAC3571.
- ATP + CoA + H+ + Succinylbenzoate ⇌ PPi + AMP + Succinylbenzoyl-CoA in the cytoplasm. R1532, no gene assigned.
- Succinylbenzoyl-CoA → CoA + 1-4-Dihydroxy-2-naphthoate in the cytoplasm. R1725, no gene assigned.
- H+ + 1-4-Dihydroxy-2-naphthoate + Farnesylfarnesylgeraniol → CO2 + PPi + 2dmmq7 in the cytoplasm. R1435, no gene assigned.
- NAD + 3-Mercaptolactate ⇌ NADH + H+ + Mercaptopyruvate in the cytoplasm. R1566, encoded by CAC0267 or CAC3552.
- D-erythro-imidazol-glycerol-phosphate → H2O + imidazole acetol-phosphate in the cytoplasm. R0306, encoded by CAC0938.
- H2O + L-Glutamine + PRPP → PPi + L-Glutamate + 5-Phosphoribosylamine in the cytoplasm. R0488, encoded by CAC1392.
- Anthranilate + PRPP → PPi + N-5-phosphoribosyl-anthranilate in the cytoplasm. R1178, encoded by CAC3161.
- N-5-phosphoribosyl-anthranilate ⇌ 1-(2-carboxyphenylamino)-1-deoxyribulose 5-phosphate in the cytoplasm. R1174, encoded by CAC3159.
- H+ + 1-(2-carboxyphenylamino)-1-deoxyribulose 5-phosphate → H2O + CO2 + Indoleglycerol phosphate in the cytoplasm. R1176, encoded by CAC3160.
- L-Serine + Indoleglycerol phosphate → H2O + L-Tryptophan + Glyceraldehyde3-phosphate in the cytoplasm. R1170, encoded by CAC3157 and CAC3158.
- ATP + L-Tryptophan + H+ + tRNA(Trp) ⇌ PPi + AMP + L-Tryptophanyl-tRNA(Trp) in the cytoplasm. R1539, no gene assigned.
- NAD + Phosphate + Glyceraldehyde3-phosphate ⇌ NADH + 1,3-Bisphospho-D-glycerate in the cytoplasm. R0236, encoded by CAC0709.
- H2O + 1,3-Bisphospho-D-glycerate → Phosphate + 2 H+ + 3-Phosphoglycerate in the cytoplasm. R1029, encoded by CAC2830.
- NAD + 3-Phosphoglycerate ⇌ NADH + H+ + 3-Phosphonooxypyruvate in the cytoplasm. R0004, encoded by CAC0015 and CAC0089.
- ATP + H+ + 3-Phosphoglycerate → ADP + 1,3-Bisphospho-D-glycerate in the cytoplasm. R0239, encoded by CAC0710. Closed in the default model.
- 2-Phospho-D-glycerate ⇌ 3-Phosphoglycerate in the cytoplasm. R1026, encoded by CAC2741 or CAC0712.
- ATP + Glycerate ⇌ ADP + 3-Phosphoglycerate in the cytoplasm. R1032, encoded by CAC2834.
- D-fructose-6-phosphate + Glyceraldehyde3-phosphate ⇌ D-Xylulose5-phosphate + D-Erythrose4-phosphate in the cytoplasm. R0316, encoded by CAC0944 or CAC1348.
- Glyceraldehyde3-phosphate + Sedoheptulose7-phosphate ⇌ ribose-5-phosphate + D-Xylulose5-phosphate in the cytoplasm. R0317, encoded by CAC0944 or CAC1348.
- ribose-5-phosphate ⇌ D-Ribulose5-phosphate in the cytoplasm. R0505, encoded by CAC1431 or CAC2880 or CAC0726.
- Formaldehyde + D-Ribulose5-phosphate ⇌ D-arabino-6-Phospho-hex-3-ulose in the cytoplasm. R0110, encoded by CAC0396.
- D-arabino-6-Phospho-hex-3-ulose ⇌ D-fructose-6-phosphate in the cytoplasm. R0112, encoded by CAC0397.
- NAD + D-mannitol-1-phosphate ⇌ NADH + H+ + D-fructose-6-phosphate in the cytoplasm. R0055, encoded by CAC0157.
- ATP + D-fructose-6-phosphate ⇌ ADP + D-fructose-1,6-bisphosphate in the cytoplasm. R0146, encoded by CAC0517.
- H2O + D-fructose-1,6-bisphosphate → Phosphate + H+ + D-fructose-6-phosphate in the cytoplasm. R0389, encoded by CAC1088 or CAC1572. Closed in the default model.
- Phosphate + H+ + D-fructose-6-phosphate → H2O + Acetylphosphate + D-Erythrose4-phosphate in the cytoplasm. R0440, encoded by CAC1343. Closed in the default model.
- H2O + NAD + D-Erythrose4-phosphate ⇌ NADH + 2 H+ + 4-Phosphoerythronate in the cytoplasm. R0237, encoded by CAC0709.
- H2O + Phosphoenolpyruvate + D-Erythrose4-phosphate → Phosphate + H+ + DAHP in the cytoplasm. R0278, encoded by CAC0892 and CAC0897.
- DAHP → Phosphate + H+ + 5-Dehydroquinate in the cytoplasm. R0282, encoded by CAC0894.
- 5-Dehydroquinate → H2O + 3-Dehydroshikimate in the cytoplasm. R0292, encoded by CAC0899.
- NADP + Shikimate ⇌ NADPH + H+ + 3-Dehydroshikimate in the cytoplasm. R0288, encoded by CAC0897.
- Glyceraldehyde3-phosphate + Sedoheptulose7-phosphate ⇌ D-fructose-6-phosphate + D-Erythrose4-phosphate in the cytoplasm. R0444, encoded by CAC1347.
- beta-D-Glucose 6-phosphate ⇌ D-fructose-6-phosphate in the cytoplasm. R0991, encoded by CAC2680.
- D-glucose-6-phosphate ⇌ D-fructose-6-phosphate in the cytoplasm. R0992, encoded by CAC2680.
- D-mannose-6-phosphate ⇌ D-fructose-6-phosphate in the cytoplasm. R1090, encoded by CAC2918.
- Glycerone-phosphate + D-Erythrose4-phosphate → Sedoheptulose 1,7-bisphosphate in the cytoplasm. R1374, encoded by CAP0064 or CAC0827.
- D-fructose-1,6-bisphosphate ⇌ Glycerone-phosphate + Glyceraldehyde3-phosphate in the cytoplasm. R1373, encoded by CAP0064 or CAC0827.
- Glycerone-phosphate → Phosphate + H+ + 2-Oxopropanal in the cytoplasm. R0554, encoded by CAC1604.
- NADPH + H+ + 2-Oxopropanal ⇌ NADP + Acetol in the cytoplasm. R1245, encoded by CAC3298 and CAC3299.
- NAD + Glycerol-3-phosphate ⇌ NADH + H+ + Glycerone-phosphate in the cytoplasm. R0578, encoded by CAC1712.
- D-Tagatose 1,6-biphosphate ⇌ Glycerone-phosphate + Glyceraldehyde3-phosphate in the cytoplasm. R1109, encoded by CAC2952.
- deoxyribose-5-phosphate ⇌ Acetaldehyde + Glyceraldehyde3-phosphate in the cytoplasm. R0539, encoded by CAC1545.
- H2O + Cobalt-precorrin 5 ⇌ H+ + Acetaldehyde + Cobalt-precorrin 5B in the cytoplasm. R0455, encoded by CAC1370.
- L-Threonine ⇌ Glycine + Acetaldehyde in the cytoplasm. R1274, encoded by CAC3420.
- H2O + Gly-Tyr ⇌ Glycine + L-Tyrosine in the cytoplasm. R0780, encoded by CAC2095 or CAC3111.
- H2O + Gly-Phe ⇌ Glycine + L-Phenylalanine in the cytoplasm. R0783, encoded by CAC2095 or CAC3111.
- H2O + gly-asp-L ⇌ Glycine + L-Aspartate in the cytoplasm. R0784, encoded by CAC2095 or CAC3111.
- H2O + Gly-Leu ⇌ Glycine + L-Leucine in the cytoplasm. R0787, encoded by CAC2095 or CAC3111.
- H2O + Gly-Met ⇌ Glycine + L-Methionine in the cytoplasm. R0789, encoded by CAC2095 or CAC3111.
- H2O + Gly-Cys ⇌ Glycine + L-Cysteine in the cytoplasm. R0790, encoded by CAC2095 or CAC3111.
- H2O + Cys-Gly ⇌ Glycine + L-Cysteine in the cytoplasm. R0796, encoded by CAC2095 or CAC3111.
- H2O + Gly-Gln ⇌ Glycine + L-Glutamine in the cytoplasm. R0797, encoded by CAC2095 or CAC3111.
- H2O + gly-asn-L ⇌ Glycine + L-Asparagine in the cytoplasm. R0798, encoded by CAC2095 or CAC3111.
- Glycine + H+ + Succinyl-CoA → CoA + CO2 + 5-Aminolevulinate in the cytoplasm. R1776, no gene assigned.
- 2 5-Aminolevulinate → 2 H2O + H+ + Porphobilinogen in the cytoplasm. R0036, encoded by CAC0100.
- H2O + 4 Porphobilinogen → 4 NH3 + Hydroxymethylbilane in the cytoplasm. R0032, encoded by CAC0097.
- Hydroxymethylbilane ⇌ H2O + UroporphyrinogenIII in the cytoplasm. R0033, encoded by CAC0098.
- 4 H+ + UroporphyrinogenIII ⇌ 4 CO2 + CoproporphyrinogenIII in the cytoplasm. R1778, no gene assigned.
- O2 + 2 H+ + CoproporphyrinogenIII ⇌ 2 H2O + 2 CO2 + ProtoporphyrinogenIX in the cytoplasm. R0407, no gene assigned.
- 3 O2 + 2 ProtoporphyrinogenIX ⇌ 6 H2O + 2 Protoporphyrin in the cytoplasm. R1779, no gene assigned.
- Protoporphyrin + Fe2+ ⇌ Heme + 2 H+ in the cytoplasm. R1775, no gene assigned.
- 2 S-Adenosyl-L-methionine + CoproporphyrinogenIII ⇌ 2 CO2 + 2 L-Methionine + ProtoporphyrinogenIX + 2 5'-Deoxyadenosine in the cytoplasm. R1783, encoded by CAC1279 or CAC2271.
- H2O + ATP + L-Methionine → Phosphate + PPi + S-Adenosyl-L-methionine in the cytoplasm. R1041, encoded by CAC2856.
- S-Adenosyl-L-methionine + S + Dethiobiotin → L-Methionine + H+ + BIOT + 5'-Deoxyadenosine in the cytoplasm. R0066, encoded by CAC0210.
- 2 S-Adenosyl-L-methionine + 2 H+ + S + Dethiobiotin + 2 e- ⇌ 2 L-Methionine + BIOT + 2 5'-Deoxyadenosine in the cytoplasm. R1442, encoded by CAC0210 or CAC1631.
- S-Adenosyl-L-methionine + DNA cytosine → S-Adenosyl-homocysteine + H+ + DNA 5-methylcytosine in the cytoplasm. R0294, encoded by CAC0929.
- S-Adenosyl-L-methionine + L-Histidine ⇌ S-Adenosyl-homocysteine + H+ + 1-Methylhistidine in the cytoplasm. R1611, no gene assigned.
- S-Adenosyl-L-methionine + N-Methyltyramine ⇌ S-Adenosyl-homocysteine + H+ + Hordenine in the cytoplasm. R1612, no gene assigned.
- S-Adenosyl-L-methionine + 8-Amino-7-oxononanoate ⇌ 7-8-Diaminononanoate + S-Adenosyl-4-methylthio-2-oxobutanoate in the cytoplasm. R0452, encoded by CAC1362.
- ATP + CO2 + 7-8-Diaminononanoate → ADP + Phosphate + 3 H+ + Dethiobiotin in the cytoplasm. R0450, encoded by CAC1361.
- S-Adenosyl-L-methionine + 2-Demethylmenaquinone 8 → S-Adenosyl-homocysteine + H+ + Menaquinone 8 in the cytoplasm. R0923, encoded by CAC2451.
- S-Dihydroorotate + Menaquinone 8 → Orotate + Menaquinol 8 in the cytoplasm. R0977, encoded by CAC2650 and CAC2651.
- NAD + S-Dihydroorotate ⇌ NADH + H+ + Orotate in the cytoplasm. R1564, no gene assigned.
- S-Adenosyl-L-methionine + 2-Octaprenyl-6-methoxy-1,4-benzoquinone → S-Adenosyl-homocysteine + H+ + 2-Octaprenyl-3-methyl-6-methoxy-1,4-benzoquinone in the cytoplasm. R0924, encoded by CAC2451.
- S-Adenosyl-L-methionine + Demethylphylloquinone → S-Adenosyl-homocysteine + H+ + Vitamin K1 in the cytoplasm. R0925, encoded by CAC2451.
- S-Adenosyl-L-methionine + H+ → CO2 + S-Adenosylmethioninamine in the cytoplasm. R0934, encoded by CAC2601.
- S-Adenosyl-L-methionine + Homocysteine → S-Adenosyl-homocysteine + L-Methionine + H+ in the cytoplasm. R1264, encoded by CAC3348. Closed in the default model.
- 2 5-Aminolevulinate → 2 H2O + H+ + Porphobilinogen in the cytoplasm. R1772, no gene assigned.
- H2O + L-Asparagine → NH3 + L-Aspartate in the cytoplasm. R0580, encoded by CAC1714.
- H2O + O2 + L-Aspartate → NH3 + H2O2 + Oxaloacetate in the cytoplasm. R0375, encoded by CAC1024.
- O2 + L-Aspartate → H2O2 + H+ + Iminoaspartate in the cytoplasm. R0376, encoded by CAC1024.
- ATP + L-Aspartate + 5'-Phosphoribosyl-4-carboxy-5-aminoimidazole → ADP + Phosphate + 2 H+ + SAICAR in the cytoplasm. R0486, encoded by CAC1391.
- L-Aspartate → NH3 + Fumarate in the cytoplasm. R0568, encoded by CAC1652.
- ATP + L-Aspartate + H+ ⇌ ADP + 4-Phospho-L-aspartate in the cytoplasm. R0649, encoded by CAC1810 or CAC0278.
- NADPH + 4-Phospho-L-aspartate → NADP + Phosphate + L-Aspartate4-semialdehyde in the cytoplasm. R0006, encoded by CAC0022 or CAC0568.
- NAD + L-Homoserine ⇌ NADH + H+ + L-Aspartate4-semialdehyde in the cytoplasm. R0360, encoded by CAC0998.
- H2O + ATP + L-Aspartate + L-Glutamine → PPi + AMP + L-Glutamate + L-Asparagine in the cytoplasm. R0833, encoded by CAC2243.
- L-Aspartate + Carbamoylphosphate → Phosphate + 2 H+ + N-Carbamoyl-L-aspartate in the cytoplasm. R0982, encoded by CAC2653 and CAC2654.
- H2O + S-Dihydroorotate ⇌ H+ + N-Carbamoyl-L-aspartate in the cytoplasm. R0152, encoded by CAC0519.
- L-Aspartate + H+ → CO2 + beta-Alanine in the cytoplasm. R1088, encoded by CAC2916.
- ATP + beta-Alanine + Pantoate → PPi + AMP + PAN in the cytoplasm. R1086, encoded by CAC2915.
- ATP + PAN ⇌ ADP + 4-phosphopantothenate in the cytoplasm. R1209, encoded by CAC3200.
- ATP + L-Cysteine + 4-phosphopantothenate → PPi + AMP + (R)-4'-Phosphopantothenoyl-L-cysteine in the cytoplasm. R0591, encoded by CAC1720.
- H+ + (R)-4'-Phosphopantothenoyl-L-cysteine → CO2 + Phosphopantetheine in the cytoplasm. R0590, encoded by CAC1720.
- ATP + Phosphopantetheine ⇌ PPi + Dephospho-CoA in the cytoplasm. R0597, encoded by CAC1738.
- ATP + Dephospho-CoA → ADP + CoA in the cytoplasm. R0393, encoded by CAC1099.
- ATP + Pantetheine ⇌ ADP + Phosphopantetheine in the cytoplasm. R1553, no gene assigned.
- ATP + N-Pantothenoylcysteine ⇌ ADP + (R)-4'-Phosphopantothenoyl-L-cysteine in the cytoplasm. R1208, encoded by CAC3200.
- CTP + L-Cysteine + 4-phosphopantothenate → PPi + CMP + (R)-4'-Phosphopantothenoyl-L-cysteine in the cytoplasm. R0592, encoded by CAC1720.
- GTP + L-Aspartate + IMP → Phosphate + GDP + 2 H+ + Adenylosuccinate in the cytoplasm. R1332, encoded by CAC3593.
- ATP + NH3 + L-Aspartate → PPi + AMP + L-Asparagine in the cytoplasm. R1534, no gene assigned. Closed in the default model.
- H2O + ATP + L-Glutamine + N-Formyl-GAR → ADP + Phosphate + L-Glutamate + H+ + 5'-Phosphoribosylformylglycinamidine in the cytoplasm. R0570, encoded by CAC1655.
- ATP + 5'-Phosphoribosylformylglycinamidine ⇌ ADP + Phosphate + H+ + AIR in the cytoplasm. R0490, encoded by CAC1393.
- ATP + H2CO3 + AIR → ADP + Phosphate + H+ + 5'-Phosphoribosyl-4-carboxy-5-aminoimidazole in the cytoplasm. R0483, encoded by CAC1390.
- H+ + 5-phosphoribosyl-5-carboxyaminoimidazole ⇌ 5'-Phosphoribosyl-4-carboxy-5-aminoimidazole in the cytoplasm. R0482, encoded by CAC1390.
- H+ + 5'-Phosphoribosyl-4-carboxy-5-aminoimidazole → CO2 + AIR in the cytoplasm. R0484, encoded by CAC1390. Closed in the default model.
- H2O + 2 ATP + L-Glutamine + H2CO3 → 2 ADP + Phosphate + L-Glutamate + H+ + Carbamoylphosphate in the cytoplasm. R0975, encoded by CAC2644 and CAC2645. Closed in the default model.
- ATP + CO2 + NH3 ⇌ ADP + H+ + Carbamoylphosphate in the cytoplasm. R1533, no gene assigned.
- H2O + ATP + L-Glutamine + UTP → ADP + Phosphate + L-Glutamate + CTP + 2 H+ in the cytoplasm. R1076, encoded by CAC2892.
- H2O + CTP + H+ → NH3 + UTP in the cytoplasm. R0010, encoded by CAC0025. Closed in the default model.
- UTP + D-Tagatose 6-phosphate → UDP + D-Tagatose 1,6-biphosphate in the cytoplasm. R0143, encoded by CAC0517.
- UTP + Cytidine → UDP + CMP in the cytoplasm. R0205, encoded by CAC0672. Closed in the default model.
- UTP + trdrd → H2O + dUTP + trdox in the cytoplasm. R0396, encoded by CAC1209 or CAC0480. Closed in the default model.
- UTP + Glucose-1-phosphate → PPi + UDP-glucose in the cytoplasm. R0839, encoded by CAC2250 or CAC2335. Closed in the default model.
- UDP-glucose ⇌ UDP-galactose in the cytoplasm. R0503, encoded by CAC1429 or CAC2960 or CAC0731.
- UDP-galactose ⇌ UDP-D-galacto-1,4-furanose in the cytoplasm. R0815, encoded by CAC2169.
- UDP-glucose + D-Galactose 1-phosphate ⇌ UDP-galactose + Glucose-1-phosphate in the cytoplasm. R1036, encoded by CAC2844 and CAC2961.
- UTP + D-Galactose 1-phosphate ⇌ PPi + UDP-galactose in the cytoplasm. R1037, encoded by CAC2844 or CAC2961.
- Phosphate + H+ + Glycogen ⇌ Glucose-1-phosphate + glycogen(n-1) in the cytoplasm. R0572, encoded by CAC1664.
- ATP + Glucose-1-phosphate ⇌ PPi + ADPglucose in the cytoplasm. R0830, encoded by CAC2237 and CAC2238.
- H2O + ADPglucose → AMP + Glucose-1-phosphate in the cytoplasm. R0831, encoded by CAC2239.
- Glucose-1-phosphate ⇌ D-glucose-6-phosphate in the cytoplasm. R0859, encoded by CAC2337.
- ATP + D-Glucose ⇌ ADP + D-glucose-6-phosphate in the cytoplasm. R0943, encoded by CAC2613.
- D-glucose-6-phosphate → beta-D-Glucose 6-phosphate in the cytoplasm. R0993, encoded by CAC2680. Closed in the default model.
- beta-D-Glucose 1-phosphate ⇌ beta-D-Glucose 6-phosphate in the cytoplasm. R0945, encoded by CAC2614.
- H2O + Arbutin-6P ⇌ Quinol + beta-D-Glucose 6-phosphate in the cytoplasm. R1360, encoded by CAP0010 or CAC1084 or CAC1405 or CAC1408 or CAC0743.
- NADP + beta-D-Glucose 6-phosphate → NADPH + H+ + 6-phospho-D-glucono-1-5-lactone in the cytoplasm. R1587, no gene assigned.
- H2O + Salicin-6P ⇌ D-glucose-6-phosphate + Saligenin in the cytoplasm. R1361, encoded by CAP0010 or CAC1084 or CAC1405 or CAC1408 or CAC0743.
- Phosphate + H+ + Starch ⇌ Glucose-1-phosphate + Amylose in the cytoplasm. R1601, no gene assigned.
- ADPglucose + glycogen(n-1) → ADP + Glycogen in the cytoplasm. R0832, encoded by CAC2239. Closed in the default model.
- 1000 ADPglucose → 1000 ADP + cpde0002 in the cytoplasm. R1439, no gene assigned.
- H2O + 2 NAD + UDP-glucose ⇌ 2 NADH + 3 H+ + UDPglucuronate in the cytoplasm. R1249, encoded by CAC3310.
- 24 UDP-glucose + Stearoyllipoteichoic acid (n=24), linked, unsubstituted ⇌ 24 UDP + Stearoyllipoteichoic acid (n=24), linked, glucose substituted in the cytoplasm. R1454, no gene assigned.
- 24 UDP-glucose + Isoheptadecanoyllipoteichoic acid (n=24), linked, unsubstituted ⇌ 24 UDP + Isoheptadecanoyllipoteichoic acid (n=24), linked, glucose substituted in the cytoplasm. R1455, no gene assigned.
- 24 UDP-glucose + Anteisoheptadecanoyllipoteichoic acid (n=24), linked, unsubstituted ⇌ 24 UDP + Anteisoheptadecanoyllipoteichoic acid (n=24), linked, glucose substituted in the cytoplasm. R1456, no gene assigned.
- UDP-glucose + 1,2-Diacyl-sn-glycerol ⇌ UDP + Glcbeta1->3acyl2Gro in the cytoplasm. R1626, no gene assigned.
- UDP-glucose + Glcbeta1->3acyl2Gro ⇌ UDP + Diglucosyl-diacylglycerol in the cytoplasm. R1627, no gene assigned.
- Diglucosyl-diacylglycerol + Phosphatidylglycerol didodecanoyl ⇌ 1,2-Diacyl-sn-glycerol + Glycerophosphoglycoglycerolipid in the cytoplasm. R1745, no gene assigned.
- ATP + 1,2-Diacyl-sn-glycerol ⇌ ADP + 1,2-diacyl-sn-glycerol 3-phosphate in the cytoplasm. R0408, encoded by CAC1294.
- CTP + 1,2-diacyl-sn-glycerol 3-phosphate ⇌ PPi + CDP-diacylglycerol in the cytoplasm. R0627, encoded by CAC1792.
- Glycerol-3-phosphate + CDP-diacylglycerol ⇌ CMP + Phosphatidylglycerophosphate in the cytoplasm. R0650, encoded by CAC1814 and CAC3596.
- L-Serine + CDP-diacylglycerol ⇌ CMP + H+ + ps_BS in the cytoplasm. R1651, no gene assigned.
- H+ + ps_BS ⇌ CO2 + Phosphatidylethanolamine in the cytoplasm. R1738, no gene assigned.
- H2O + H+ + Phosphatidylethanolamine ⇌ Phosphoethanolamine + 1,2-Diacyl-sn-glycerol in the cytoplasm. R1518, no gene assigned.
- H2O + H+ + Plasmenylethanolamine ⇌ Phosphoethanolamine + 1-Alkenyl-2-acylglycerol in the cytoplasm. R1525, no gene assigned.
- H2O + 1-Phosphatidyl-myo-inositol ⇌ Inositol 1-phosphate + 1,2-Diacyl-sn-glycerol in the cytoplasm. R1524, no gene assigned.
- 1,2-diacyl-sn-glycerol 3-phosphate ⇌ 1,2-didodecanoyl-sn-glycerol 3-phosphate in the cytoplasm. R1786, no gene assigned.
- CoA + 1,2-didodecanoyl-sn-glycerol 3-phosphate ⇌ 1-Acyl-sn-glycerol 3-phosphate + Acyl-CoA in the cytoplasm. R0319, encoded by CAC0965.
- Glycerol-3-phosphate + Acyl-CoA ⇌ CoA + 1-Acyl-sn-glycerol 3-phosphate in the cytoplasm. R1739, no gene assigned.
- CoA + Palmitate ⇌ H2O + Acyl-CoA in the cytoplasm. R1603, no gene assigned.
- Acyl-CoA + 1-Alkyl-sn-glycero-3-phosphate ⇌ CoA + 2-Acyl-1-alkyl-sn-glycero-3-phosphate in the cytoplasm. R1740, no gene assigned.
- ATP + 1,2-Diacyl-sn-glycerol didodecanoyl ⇌ ADP + 1,2-didodecanoyl-sn-glycerol 3-phosphate in the cytoplasm. R0411, no gene assigned.
- CTP + 1,2-didodecanoyl-sn-glycerol 3-phosphate ⇌ PPi + CDP-1,2-didodecanoylglycerol in the cytoplasm. R0632, encoded by CAC1792.
- L-Serine + CDP-1,2-didodecanoylglycerol → CMP + H+ + phosphatidylserine didodecanoyl in the cytoplasm. R0222, encoded by CAC0676 or CAC0798.
- Glycerol-3-phosphate + CDP-1,2-didodecanoylglycerol ⇌ CMP + Phosphatidylglycerophosphate didodecanoyl in the cytoplasm. R0658, encoded by CAC1814 or CAC3596.
- H2O + Phosphatidylglycerophosphate didodecanoyl → Phosphate + H+ + Phosphatidylglycerol didodecanoyl in the cytoplasm. R0919, encoded by CAC2438.
- UDP-glucose + 1,2-Diacyl-sn-glycerol dioctadecanoyl ⇌ UDP + Monoglucosyl-1,2 distearoylglycerol in the cytoplasm. R1628, no gene assigned.
- UDP-glucose + Monoglucosyl-1,2 distearoylglycerol ⇌ UDP + Diglucosyl-1,2 distearoylglycerol in the cytoplasm. R1631, no gene assigned.
- 24 CDPglycerol + Diglucosyl-1,2 distearoylglycerol ⇌ 24 CMP + Stearoyllipoteichoic acid (n=24), linked, unsubstituted in the cytoplasm. R1457, no gene assigned.
- 24 UDP-N-acetylglucosamine + Stearoyllipoteichoic acid (n=24), linked, unsubstituted ⇌ 24 UDP + Stearoyllipoteichoic acid (n=24), linked, N-acetyl-D-glucosamine in the cytoplasm. R1060, encoded by CAC2875.
- UDP-glucose + 1,2-Diisoheptadecanoyl-sn-glycerol ⇌ UDP + Monoglucosyl-1,2 diisoheptadecanoylglycerol in the cytoplasm. R1629, no gene assigned.
- UDP-glucose + Monoglucosyl-1,2 diisoheptadecanoylglycerol ⇌ UDP + Diglucosyl-1,2 diisoheptadecanoylglycerol in the cytoplasm. R1632, no gene assigned.
- 24 CDPglycerol + Diglucosyl-1,2 diisoheptadecanoylglycerol ⇌ 24 CMP + Isoheptadecanoyllipoteichoic acid (n=24), linked, unsubstituted in the cytoplasm. R1458, no gene assigned.
- 24 UDP-N-acetylglucosamine + Isoheptadecanoyllipoteichoic acid (n=24), linked, unsubstituted ⇌ 24 UDP + Isoheptadecanoyllipoteichoic acid (n=24), linked, N-acetyl-D-glucosamine in the cytoplasm. R1057, encoded by CAC2875.
- UDP-glucose + 1,2-Dianteisoheptadecanoyl-sn-glycerol ⇌ UDP + Monoglucosyl-1,2 dianteisoheptadecanoylglycerol in the cytoplasm. R1630, no gene assigned.
- UDP-glucose + Monoglucosyl-1,2 dianteisoheptadecanoylglycerol ⇌ UDP + Diglucosyl-1,2 dianteisoheptadecanoylglycerol in the cytoplasm. R1633, no gene assigned.
- 24 CDPglycerol + Diglucosyl-1,2 dianteisoheptadecanoylglycerol ⇌ 24 CMP + Anteisoheptadecanoyllipoteichoic acid (n=24), linked, unsubstituted in the cytoplasm. R1459, no gene assigned.
- 24 UDP-N-acetylglucosamine + Anteisoheptadecanoyllipoteichoic acid (n=24), linked, unsubstituted ⇌ 24 UDP + Anteisoheptadecanoyllipoteichoic acid (n=24), linked, N-acetyl-D-glucosamine in the cytoplasm. R1064, encoded by CAC2875.
- ATP + NH3 + UTP → ADP + Phosphate + CTP + 2 H+ in the cytoplasm. R1075, encoded by CAC2892.
- CTP + D-Tagatose 6-phosphate → CDP + D-Tagatose 1,6-biphosphate in the cytoplasm. R0142, encoded by CAC0517.
- 0.25 ADP + 0.25 UDP + 0.25 GDP + 0.25 CDP → Phosphate + RNA in the cytoplasm. R1429, no gene assigned.
- ATP + CDP ⇌ ADP + CTP in the cytoplasm. R1543, no gene assigned.
- CTP + trdrd → H2O + dCTP + trdox in the cytoplasm. R0397, encoded by CAC1209 or CAC0480. Closed in the default model.
- CTP + 1,2-ditetradec-7-enoyl-sn-glycerol 3-phosphate ⇌ PPi + CDP-1,2-ditetradec-7-enoylglycerol in the cytoplasm. R0628, encoded by CAC1792.
- L-Serine + CDP-1,2-ditetradec-7-enoylglycerol → CMP + H+ + phosphatidylserine ditetradec-7-enoyl in the cytoplasm. R0213, encoded by CAC0676 or CAC0798.
- Glycerol-3-phosphate + CDP-1,2-ditetradec-7-enoylglycerol ⇌ CMP + Phosphatidylglycerophosphate ditetradec-7-enoyl in the cytoplasm. R0662, encoded by CAC1814 or CAC3596.
- H2O + Phosphatidylglycerophosphate ditetradec-7-enoyl → Phosphate + H+ + Phosphatidylglycerol ditetradec-7-enoyl in the cytoplasm. R0917, encoded by CAC2438.
- CTP + 1,2-dioctadecanoyl-sn-glycerol 3-phosphate ⇌ PPi + CDP-1,2-dioctadecanoylglycerol in the cytoplasm. R0630, encoded by CAC1792.
- L-Serine + CDP-1,2-dioctadecanoylglycerol → CMP + H+ + phosphatidylserine dioctadecanoyl in the cytoplasm. R0217, encoded by CAC0676 or CAC0798.
- Glycerol-3-phosphate + CDP-1,2-dioctadecanoylglycerol ⇌ CMP + Phosphatidylglycerophosphate dioctadecanoyl in the cytoplasm. R0652, encoded by CAC1814 or CAC3596.
- H2O + Phosphatidylglycerophosphate dioctadecanoyl → Phosphate + H+ + Phosphatidylglycerol dioctadecanoyl in the cytoplasm. R0909, encoded by CAC2438.
- CTP + 1,2-ditetradecanoyl-sn-glycerol 3-phosphate ⇌ PPi + CDP-1,2-ditetradecanoylglycerol in the cytoplasm. R0631, encoded by CAC1792.
- L-Serine + CDP-1,2-ditetradecanoylglycerol → CMP + H+ + phosphatidylserine ditetradecanoyl in the cytoplasm. R0210, encoded by CAC0676 or CAC0798.
- Glycerol-3-phosphate + CDP-1,2-ditetradecanoylglycerol ⇌ CMP + Phosphatidylglycerophosphate ditetradecanoyl in the cytoplasm. R0656, encoded by CAC1814 or CAC3596.